Cardiolipin Biosynthesis CL(i-12:0/i-24:0/18:2(9Z,11Z)/i-16:0) (SMP0054626, PW055534)

Organism: Homo sapiens
Category: Disease

Description
Cardiolipin (CL) is an important component of the inner mitochondrial membrane where it constitutes about 20% of the total lipid composition. It is essential for the optimal function of numerous enzymes that are involved in mitochondrial energy metabolism. (Wikipedia) Cardiolipin biosynthesis occurs mainly in the mitochondria, but there also exists an alternative synthesis route for CDP-diacylglycerol that takes place in the endoplasmic reticulum. This second route may supplement this pathway. All membrane-localized enzymes are coloured dark green in the image. First, dihydroxyacetone phosphate (or glycerone phosphate) from glycolysis is used by the cytosolic enzyme glycerol-3-phosphate dehydrogenase [NAD(+)] to synthesize sn-glycerol 3-phosphate. Second, the mitochondrial outer membrane enzyme glycerol-3-phosphate acyltransferase esterifies an acyl-group to the sn-1 position of sn-glycerol 3-phosphate to form 1-acyl-sn-glycerol 3-phosphate (lysophosphatidic acid or LPA). Third, the enzyme 1-acyl-sn-glycerol-3-phosphate acyltransferase converts LPA into phosphatidic acid (PA or 1,2-diacyl-sn-glycerol 3-phosphate) by esterifying an acyl-group to the sn-2 position of the glycerol backbone. PA is then transferred to the inner mitochondrial membrane to continue cardiolipin synthesis. Fourth, magnesium-dependent phosphatidate cytidylyltransferase catalyzes the conversion of PA into CDP-diacylglycerol. Fifth, CDP-diacylglycerol--glycerol-3-phosphate 3-phosphatidyltransferase synthesizes phosphatidylglycerophosphate (PGP). Sixth, phosphatidylglycerophosphatase and protein-tyrosine phosphatase dephosphorylates PGP to form phosphatidylglycerol (PG). Last, cardiolipin synthase catalyzes the synthesis of cardiolipin by transferring a phosphatidyl group from a second CDP-diacylglycerol to PG. It requires a divalent metal cation cofactor. Newly synthesized cardiolipins undergo remodeling, a process carried out by the enzyme tafazzin. A mutated tafazzin gene disrupts this post-synthetic remodeling and causes Barth syndrome (BTHS), an X-linked human disease (PMID: 16973164). BTHS patients seem to lack acyl specificity and consequently, many potential cardiolipin species can exist (PMID: 16226238).

Steps
1. NADH + Dihydroxyacetone phosphate + Hydrogen Ion => NAD + Glycerol 3-phosphate; enzyme: Glycerol-3-phosphate dehydrogenase [NAD(+)], cytoplasmic (GPD1)
2. Isododecanoyl-CoA + Glycerol 3-phosphate => Coenzyme A + LPA(i-12:0/0:0); enzyme: Glycerol-3-phosphate acyltransferase 1, mitochondrial (GPAM)
3. LPA(i-12:0/0:0) + Isotetracosanoyl-CoA => Coenzyme A + PA(i-12:0/i-24:0); enzyme: 1-acyl-sn-glycerol-3-phosphate acyltransferase epsilon (AGPAT5)
4. PA(i-12:0/i-24:0) + Cytidine triphosphate => CDP-DG(i-12:0/i-24:0) + Pyrophosphate; enzyme: Phosphatidate cytidylyltransferase 2 (CDS2); EC 2.7.7.41
5. CDP-DG(i-12:0/i-24:0) + Glycerol 3-phosphate => Cytidine monophosphate + PGP(i-12:0/i-24:0); enzyme: CDP-diacylglycerol--glycerol-3-phosphate 3-phosphatidyltransferase, mitochondrial (PGS1); EC 2.7.8.5
6. Water + PGP(i-12:0/i-24:0) => PG(i-12:0/i-24:0) + Phosphate; enzyme: Phosphatidylglycerophosphatase and protein-tyrosine phosphatase 1 (PTPMT1)
7. PG(i-12:0/i-24:0) + CDP-DG(18:2(9Z,11Z)/i-16:0) => Cytidine monophosphate + CL(i-12:0/i-24:0/18:2(9Z,11Z)/i-16:0); enzyme: Cardiolipin synthase (CRLS1)

Linked pathways
Glycolysis via Dihydroxyacetone phosphate

Proteins
Phosphatidate cytidylyltransferase 2 (CDS2, O95674); Cardiolipin synthase (CRLS1, Q9UJA2); CDP-diacylglycerol--glycerol-3-phosphate 3-phosphatidyltransferase, mitochondrial (PGS1, Q32NB8); Glycerol-3-phosphate acyltransferase 1, mitochondrial (GPAM, Q9HCL2); Glycerol-3-phosphate dehydrogenase [NAD(+)], cytoplasmic (GPD1, P21695); Phosphatidylglycerophosphatase and protein-tyrosine phosphatase 1 (PTPMT1, Q8WUK0); 1-acyl-sn-glycerol-3-phosphate acyltransferase epsilon (AGPAT5, Q9NUQ2)

Metabolites
CDP-DG(18:2(9Z,11Z)/i-16:0); CDP-DG(i-12:0/i-24:0); CL(i-12:0/i-24:0/18:2(9Z,11Z)/i-16:0); Coenzyme A; Cytidine monophosphate; Cytidine triphosphate; Dihydroxyacetone phosphate; Glycerol 3-phosphate; Hydrogen Ion; Isododecanoyl-CoA; Isotetracosanoyl-CoA; LPA(i-12:0/0:0); NAD; NADH; PA(i-12:0/i-24:0); PG(i-12:0/i-24:0); PGP(i-12:0/i-24:0); Phosphate; Pyrophosphate; Water

References
PMID 16678169, PMID 21173190, PMID 22409430, PMID 18238778, PMID 16460752, PMID 24549054, PMID 7772607, PMID 14702039, PMID 17974005